Cysteine Metabolism in Escherichia coli str. K-12 substr. MG1655
Subsystem of coculture (iGEM-IISERP/Dry-Lab-2021), a genome-scale metabolic model of Escherichia coli str. K-12 substr. MG1655. It holds 14 reactions and 27 genes.

1. Sulfate adenyltransferase (model1SADT2)
   ATP + H2O + Sulfate + GTP → Phosphate + GDP + Diphosphate + Adenosine 5'-phosphosulfate  (cytosol)
   Genes: cysD and cysN

2. Adenylyl-sulfate kinase (model1ADSK)
   ATP + Adenosine 5'-phosphosulfate → H+ + ADP + 3'-Phosphoadenylyl sulfate  (cytosol)
   Genes: cysC

3. Phosphoadenylyl-sulfate reductase (thioredoxin) (model1PAPSR)
   3'-Phosphoadenylyl sulfate + Reduced thioredoxin → 2 H+ + Sulfite + Oxidized thioredoxin + Adenosine 3',5'-bisphosphate  (cytosol)
   Genes: (trxC and cysH) or (trxA and cysH)

4. 3',5'-bisphosphate nucleotidase (model1BPNT)
   Adenosine 3',5'-bisphosphate + H2O → Phosphate + AMP  (cytosol)
   Genes: cysQ

5. Sulfite reductase (NADPH2) (model1SULR)
   5 H+ + Sulfite + 3 NADPH → Hydrogen sulfide + 3 NADP+ + 3 H2O  (cytosol)
   Genes: cysJ and cysI

6. Cysteine synthase (model1CYSS)
   Hydrogen sulfide + O-Acetyl-L-serine → Acetate + H+ + L-Cysteine  (cytosol)
   Genes: cysM or cysK

7. Cysteine Desulfhydrase (model1CYSDS)
   L-Cysteine + H2O → Ammonium + Hydrogen sulfide + Pyruvate  (cytosol)
   Genes: metC or tnaA

8. Cysteine transaminase (model1CYSTA)
   2-Oxoglutarate + L-Cysteine → L-Glutamate + Mercaptopyruvate  (cytosol)
   Genes: aspC

9. 3-mercaptopyruvate sulfurtransferase (model1MCPST)
   Hydrogen cyanide + Mercaptopyruvate → Thiocyanate + H+ + Pyruvate  (cytosol)
   Genes: sseA

10. Phosphoadenylyl-sulfate reductase (glutaredoxin) (model1PAPSR2)
   Glutaredoxin (reduced) + 3'-Phosphoadenylyl sulfate → 2 H+ + Sulfite + Adenosine 3',5'-bisphosphate + Glutaredoxin (oxidized)  (cytosol)
   Genes: (grxC and cysH) or (grxA and cysH) or (grxB and cysH) or (grxD and cysH)

11. Serine O-acetyltransferase (model1SERAT)
   L-Serine + Acetyl-CoA ⇌ O-Acetyl-L-serine + CoA  (cytosol)
   Genes: cysE

12. Alanyl aminopeptidase (cys-gly) (model1AMPTASECG)
   Cys Gly + H2O → L-Cysteine + Glycine  (cytosol)
   Genes: pepN or pepA or pepB or pepD

13. L-cysteine sulfinic acid desulfurase (model1CYSSADS)
   2 H+ + 3-Sulfino-L-alanine → L-Alanine + Sulfur dioxide  (cytosol)
   Genes: csdA or sufS

14. D-cysteine desulfhydrase (model1CYSDDS)
   D-Cysteine + H2O → Ammonium + Hydrogen sulfide + Pyruvate  (cytosol)
   Genes: dcyD

Genes: metC, tnaA, cysD, cysN, cysE, cysM, cysK, cysQ, trxC, cysH, trxA, cysJ, cysI, cysC, sseA, pepN, pepA, pepB, pepD, grxC, grxA, grxB, grxD, csdA, sufS, dcyD, aspC